One subsystem of AGORA2 Campylobacter jejuni subsp jejuni 60004, a genome-scale metabolic model of Campylobacter jejuni subsp jejuni 60004, version 2.01: 30 reactions and 20 genes.

- D-Arabinose 5-phosphate + H2O + Phosphoenolpyruvate <=> 3-Deoxy-D-manno-octulosonate 8-phosphate + phosphate in the cytosol. 3-deoxy-D-manno-octulosonic-acid 8-phosphate synthease, reversible (EC 2.5.1.55), encoded by CJE11_RS03520.
- H2O + 3-Deoxy-D-manno-octulosonate 8-phosphate => 3-Deoxy-D-manno-2-octulosonate + phosphate in the cytosol. 3-deoxy-manno-octulosonate-8-phosphatase (EC 3.1.3.45), encoded by CJE11_RS05360 or WP_002859584.1.
- CTP + 3-Deoxy-D-manno-2-octulosonate => CMP-3-deoxy-D-manno-octulosonate + Diphosphate in the cytosol. 3-deoxy-manno-octulosonate cytidylyltransferase (EC 2.7.7.38), encoded by (CJE11_RS00835 or WP_032596352.1) or (WP_002869557.1 or CJE11_RS03745).
- CMP-3-deoxy-D-manno-octulosonate + KDO-lipid IV(A) <=> CMP + H+ + KDO(2)-lipid IV(A) in the cytosol. 3-deoxy-D-manno-octulosonic acid transferase (EC 2.4.99.13), no gene assigned.
- Dodecanoyl-ACP (n-C12:0ACP) + KDO(2)-lipid IV(A) => acyl carrier protein + KDO(2)-lipid IV(A) with laurate in the cytosol. Endotoxin Synthesis (lauroyl transferase) (EC 2.3.1.-), encoded by CJE11_RS05980.
- KDO(2)-lipid IV(A) with laurate + Myristoyl-ACP (n-C14:0ACP) => acyl carrier protein + KDO(2)-lipid (A) in the cytosol. Endotoxin Synthesis (myristoyl transferase) (EC 2.3.1.-), no gene assigned.
- ADP-L-glycero-D-manno-heptose + KDO(2)-lipid (A) => ADP + H+ + heptosyl-kdo2-lipidA in the cytosol. heptosyltransferase I (LPS core synthesis) (EC 2.4.1.-), encoded by CJE11_RS05975 or WP_002852873.1.
- ADP-L-glycero-D-manno-heptose + heptosyl-kdo2-lipidA => ADP + H+ + heptosyl-heptosyl-kdo2-lipidA in the cytosol. heptosyltransferase II (LPS core synthesis) (EC 2.4.1.-), encoded by CJE11_RS06035.
- ATP + heptosyl-heptosyl-kdo2-lipidA => ADP + H+ + phospho-heptosyl-heptosyl-kdo2-lipidA in the cytosol. LPS heptose kinase I (LPS core synthesis) (EC 2.7.1.166), no gene assigned.
- ADP-L-glycero-D-manno-heptose + phospho-heptosyl-heptosyl-kdo2-lipidA => ADP + H+ + heptosyl-phospho-heptosyl-heptosyl-kdo2-lipidA in the cytosol. heptosyltransferase III (LPS core synthesis) (EC 2.4.1.-), no gene assigned.
- ATP + heptosyl-phospho-heptosyl-heptosyl-kdo2-lipidA => ADP + H+ + phospho-heptosyl-phospho-heptosyl-heptosyl-kdo2-lipidA in the cytosol. LPS heptose kinase II (LPS core synthesis) (EC 2.7.1.167), no gene assigned.
- CMP-3-deoxy-D-manno-octulosonate + phospho-heptosyl-phospho-heptosyl-heptosyl-kdo2-lipidA => CMP + H+ + kdo-phospho-heptosyl-phospho-heptosyl-heptosyl-kdo2-lipidA in the cytosol. 3-deoxy-D-manno-octulosonic acid transferase III (LPS core biosynthesis) (EC 2.4.99.12), no gene assigned.
- dTDP-L-rhamnose + kdo-phospho-heptosyl-phospho-heptosyl-heptosyl-kdo2-lipidA => dTDP + H+ + inner core oligosaccharide lipid A (E coli) in the cytosol. rhamnosyltransferase I (LPS core biosynthesis) (EC 2.4.1.-), no gene assigned.
- inner core oligosaccharide lipid A (E coli) + UDPglucose => glucosyl-inner core oligosaccharide lipid A + H+ + UDP in the cytosol. glucosyltransferase I (LPS core synthesis) (EC 2.4.1.-), no gene assigned.
- glucosyl-inner core oligosaccharide lipid A + UDPglucose => galactosyl-glucosyl-inner core oligosaccharide lipid A + H+ + UDP in the cytosol. galactosyltransferase I (LPS core synthesis) (EC 2.4.1.-), no gene assigned.
- galactosyl-glucosyl-inner core oligosaccharide lipid A + UDPglucose => glucosyl-galactosyl-glucosyl-inner core oligosaccharide lipid A + H+ + UDP in the cytosol. glucosyltransferase II (LPS core synthesis) (EC 2.4.1.-), no gene assigned.
- glucosyl-galactosyl-glucosyl-inner core oligosaccharide lipid A + UDPglucose => glucosyl-glucosyl-galactosyl-glucosyl-inner core oligosaccharide lipid A + H+ + UDP in the cytosol. glucosyltransferase III (LPS core synthesis) (EC 2.4.1.-), no gene assigned.
- ADP-L-glycero-D-manno-heptose + glucosyl-glucosyl-galactosyl-glucosyl-inner core oligosaccharide lipid A => ADP + core oligosaccharide lipid A + H+ in the cytosol. heptosyltransferase IV (LPS core synthesis) (EC 2.4.1.56), no gene assigned.
- CMP-3-deoxy-D-manno-octulosonate + 2,3,23-Tetrakis(beta-hydroxymyristoyl)-D-glucosaminyl-1,6-beta-D-glucosamine 1,4-bisphosphate => CMP + H+ + KDO-lipid IV(A) in the cytosol. 3-deoxy-D-manno-octulosonic acid transferase (EC 2.4.99.12), no gene assigned.
- Sedoheptulose 7-phosphate <=> D-Glycero-D-manno-heptose 7-phosphate in the cytosol. sedoheptulose 7-phosphate isomerase (reversible) (EC 5.3.1.-), no gene assigned.
- ATP + D-Glycero-D-manno-heptose 7-phosphate => ADP + D-Glycero-D-manno-heptose 1,7-bisphosphate + H+ in the cytosol. D-glycero-D-manno-heptose 7-phosphate kinase (EC 2.7.1.167, 2.7.7.70), no gene assigned.
- D-Glycero-D-manno-heptose 1,7-bisphosphate + H2O => D-Glycero-D-manno-heptose 1-phosphate + phosphate in the cytosol. D-glycero-D-manno-heptose 1,7-bisphosphate phosphatase (EC 3.1.3.82, 3.1.3.83), encoded by CJE11_RS06055.
- ATP + D-Glycero-D-manno-heptose 1-phosphate + H+ => ADP-D-glycero-D-manno-heptose + Diphosphate in the cytosol. D-glycero-D-manno-hepose 1-phosphate adenyltransferase (EC 2.7.1.167, 2.7.7.70), no gene assigned.
- ADP-D-glycero-D-manno-heptose => ADP-L-glycero-D-manno-heptose in the cytosol. ADP-D-glycero-D-manno-heptose epimerase (EC 5.1.3.20), encoded by CJE11_RS06050.
- dTDP-4-dehydro-6-deoxy-L-mannose(2-) + H+ + NADPH <=> dTDP-L-rhamnose + NADP+ in the cytosol. dTDP-4-dehydrorhamnose reductase, reversible (EC 1.1.1.133), no gene assigned.
- H2O + UDP-3-O-(3-hydroxytetradecanoyl)-N-acetylglucosamine => Acetate + UDP-3-O-(3-hydroxytetradecanoyl)-D-glucosamine in the cytosol. UDP-3-O-acetylglucosamine deacetylase (EC 3.5.1.108), encoded by CJE11_RS05680 or WP_002851689.1.
- (R)-3-Hydroxytetradecanoyl-[acyl-carrier protein] + UDP-3-O-(3-hydroxytetradecanoyl)-D-glucosamine => acyl carrier protein + H+ + UDP-2,3-bis(3-hydroxytetradecanoyl)glucosamine in the cytosol. UDP-3-O-(3-hydroxymyristoyl)glucosamine acyltransferase (EC 2.3.1.191), encoded by CJE11_RS07790.
- 2,3-Bis(3-hydroxytetradecanoyl)-beta-D-glucosaminyl 1-phosphate + UDP-2,3-bis(3-hydroxytetradecanoyl)glucosamine => H+ + Lipid A Disaccharide + UDP in the cytosol. Lipid A disaccaride synthase (EC 2.4.1.182), encoded by CJE11_RS07005 or WP_002874137.1.
- ATP + Lipid A Disaccharide => ADP + H+ + 2,3,23-Tetrakis(beta-hydroxymyristoyl)-D-glucosaminyl-1,6-beta-D-glucosamine 1,4-bisphosphate in the cytosol. Tetraacyldisaccharide 4kinase (EC 2.7.1.130), encoded by CJE11_RS00825 or WP_002852582.1.
- H2O + UDP-2,3-bis(3-hydroxytetradecanoyl)glucosamine => 2 H+ + 2,3-Bis(3-hydroxytetradecanoyl)-beta-D-glucosaminyl 1-phosphate + UMP in the cytosol. UDP-sugar hydrolase (EC 3.6.1.45), no gene assigned.

Genes: CJE11_RS06050, CJE11_RS05980, CJE11_RS06055, CJE11_RS05975, WP_002852873.1, CJE11_RS06035, CJE11_RS00835, WP_032596352.1, WP_002869557.1, CJE11_RS03745, CJE11_RS05360, WP_002859584.1, CJE11_RS03520, CJE11_RS07005, WP_002874137.1, CJE11_RS00825, WP_002852582.1, CJE11_RS07790, CJE11_RS05680, WP_002851689.1

Subsystem: Lipopolysaccharide biosynthesis